# De Novo Triacylglycerol Biosynthesis TG(16:0/18:2(9Z,12Z)/18:3(9Z,12Z,15Z)) (SMP0017965, PW018840)

Organism: Homo sapiens
Category: Metabolic

## Summary
A triglyceride (TG, triacylglycerol, TAG, or triacylglyceride) is an ester derived from glycerol and three fatty acids. Triglycerides are the main constituents of body fat in humans and other animals, as well as vegetable fat. They are also present in the blood to enable the bidirectional transference of adipose fat and blood glucose from the liver, and are a major component of human skin oils. (Wikipedia) De novo biosynthesis of triglycerides is also known as the phosphatidic acid pathway, and it is mainly associated with the liver and adipose tissue. All membrane-localized enzymes are coloured dark green in the image. First, dihydroxyacetone phosphate (or glycerone phosphate) from glycolysis is used by the cytosolic enzyme glycerol-3-phosphate dehydrogenase [NAD(+)] to synthesize sn-glycerol 3-phosphate. Second, the mitochondrial outer membrane enzyme glycerol-3-phosphate acyltransferase esterifies an acyl-group to the sn-1 position of sn-glycerol 3-phosphate to form 1-acyl-sn-glycerol 3-phosphate (lysophosphatidic acid or LPA). The next three steps are localized to the endoplasmic reticulum membrane. The enzyme 1-acyl-sn-glycerol-3-phosphate acyltransferase converts LPA into phosphatidic acid (1,2-diacyl-sn-glycerol 3-phosphate) by esterifying an acyl-group to the sn-2 position of the glycerol backbone. Next, magnesium-dependent phosphatidate phosphatase catalyzes the conversion of phosphatidic acid into diacylglycerol. Last, the enzyme diacylglycerol O-acyltransferase synthesizes triacylglycerol from diacylglycerol and a fatty acyl-CoA.

## Steps
1. NADH + Dihydroxyacetone phosphate + Hydrogen Ion => NAD + Glycerol 3-phosphate; catalyst: Glycerol-3-phosphate dehydrogenase [NAD(+)], cytoplasmic (GPD1)
2. Palmityl-CoA + Glycerol 3-phosphate => Coenzyme A + LPA(16:0/0:0); catalyst: Glycerol-3-phosphate acyltransferase 1, mitochondrial (GPAM)
3. Linoleoyl-CoA + LPA(16:0/0:0) => Coenzyme A + PA(16:0/18:2(9Z,12Z)); catalyst: 1-acyl-sn-glycerol-3-phosphate acyltransferase alpha (AGPAT1)
4. Water + PA(16:0/18:2(9Z,12Z)) => DG(16:0/18:2(9Z,12Z)/0:0) + Phosphate; catalyst: Phosphatidate phosphatase LPIN1 (LPIN1)
5. alpha-Linolenoyl-CoA + DG(16:0/18:2(9Z,12Z)/0:0) => Coenzyme A + TG(16:0/18:2(9Z,12Z)/18:3(9Z,12Z,15Z)); catalyst: Diacylglycerol O-acyltransferase 1 (DGAT1)

## Linked pathways
Glycolysis via Dihydroxyacetone phosphate

## Proteins
1-acyl-sn-glycerol-3-phosphate acyltransferase alpha (AGPAT1, Q99943); Diacylglycerol O-acyltransferase 1 (DGAT1, O75907); Glycerol-3-phosphate acyltransferase 1, mitochondrial (GPAM, Q9HCL2); Glycerol-3-phosphate dehydrogenase [NAD(+)], cytoplasmic (GPD1, P21695); Phosphatidate phosphatase LPIN1 (LPIN1, Q14693)

## Metabolites
Coenzyme A; DG(16:0/18:2(9Z,12Z)/0:0); Dihydroxyacetone phosphate; Glycerol 3-phosphate; Hydrogen Ion; LPA(16:0/0:0); Linoleoyl-CoA; NAD; NADH; PA(16:0/18:2(9Z,12Z)); Palmityl-CoA; Phosphate; TG(16:0/18:2(9Z,12Z)/18:3(9Z,12Z,15Z)); Water; alpha-Linolenoyl-CoA

## References
PMID 18238778, PMID 21873652, PMID 16214399, PMID 8944226, PMID 24549054, PMID 7772607, PMID 14702039, PMID 17974005